Path2Models BMID000000141358: Xylene degradation
Organism: Corynebacterium diphtheriae (strain HC03)
6 reactions and 9 genes.
The model assigns no subsystems; reactions are grouped by the KEGG pathway of their KEGG reaction, so a group may be only a fragment of its pathway. Arrows are two-way because the pipeline did not curate directions.

1. R02601, EC 4.2.1.-, 4.2.1.80
   H2O + 2-Hydroxy-2,4-pentadienoate ⇌ 4-hydroxy-2-oxopentanoate  (intracellular)
   Genes: CDHC03_1947 or MetaCyc_GH8A_2003_MONOMER
   KEGG R02601

2. 4-hydroxy-2-oxopentanoate pyruvate-lyase (acetaldehyde-forming), EC 4.1.3.39
   pyruvate + acetaldehyde ⇌ 4-hydroxy-2-oxopentanoate  (intracellular)
   Genes: CDHC03_1949 or MetaCyc_GH8A_2005_MONOMER
   KEGG R00750

3. acetaldehyde:NAD+ oxidoreductase (CoA-acetylating), EC 1.2.1.10
   H(+) + NADH(2-) + acetyl-CoA(4-) ⇌ CoA + acetaldehyde + NAD(+)  (intracellular)
   Genes: CDHC03_1948 or MetaCyc_GH8A_2004_MONOMER or MetaCyc_GH8A_2064_MONOMER or MetaCyc_GH8A_2285_MONOMER
   KEGG R00228

4. R05247, EC 1.13.11.-, 1.14.12.-
   H(+) + NADH(2-) + dioxygen + p-cumate ⇌ cis-5,6-dihydroxy-4-isopropylcyclohexa-1,3-dienecarboxylate + NAD(+)  (intracellular)
   Genes: CDHC03_1953
   KEGG R05247

5. R05297, EC 4.2.1.132, 4.2.1.80
   2-Hydroxy-cis-hex-2,4-dienoate + H2O ⇌ 4-hydroxy-2-oxohexanoate  (intracellular)
   Genes: CDHC03_1947
   KEGG R05297, R05864

6. R05298, EC 4.1.3.-, 4.1.3.39
   pyruvate + propanal ⇌ 4-hydroxy-2-oxohexanoate  (intracellular)
   Genes: CDHC03_1949
   KEGG R05298

Genes: CDHC03_1949, MetaCyc_GH8A_2005_MONOMER, CDHC03_1947, MetaCyc_GH8A_2003_MONOMER, CDHC03_1948, MetaCyc_GH8A_2004_MONOMER, MetaCyc_GH8A_2064_MONOMER, MetaCyc_GH8A_2285_MONOMER, CDHC03_1953